EMBL GEMs Propionibacterium freudenreichii subsp freudenreichii DSM 20271: Pentose phosphate pathway
Organism: Propionibacterium freudenreichii subsp freudenreichii DSM 20271
10 reactions and 12 genes.
The model file names no subsystems; reactions are grouped by the subsystem or pathway that their identifiers have in BiGG, VMH, KEGG or MetaCyc, so a group may be only a fragment of its pathway.

1. Glucose 6-phosphate dehydrogenase (G6PDH2r), EC 1.1.1.49
   D-Glucose 6-phosphate + NADP+ ⇌ 6-phospho-D-glucono-1,5-lactone + H+ + NADPH  (cytosol)
   Genes: WP_080774504.1

2. 6-phosphogluconolactonase (PGL), EC 3.1.1.31
   6-phospho-D-glucono-1,5-lactone + H2O → 6-Phospho-D-gluconate + H+  (cytosol)
   Genes: WP_044635882.1 or WP_080516108.1

3. Phosphogluconate dehydrogenase (GND), EC 1.1.1.44
   6-Phospho-D-gluconate + NADP+ → CO2 + NADPH + D-Ribulose 5-phosphate  (cytosol)
   Genes: WP_013160720.1 or WP_041704067.1

4. Ribulose 5-phosphate 3-epimerase (RPE), EC 5.1.3.1
   D-Ribulose 5-phosphate ⇌ D-Xylulose 5-phosphate  (cytosol)
   Genes: WP_013161033.1

5. Transketolase (TKT1), EC 2.2.1.1
   Alpha-D-Ribose 5-phosphate + D-Xylulose 5-phosphate ⇌ Glyceraldehyde 3-phosphate + Sedoheptulose 7-phosphate  (cytosol)
   Genes: WP_044636442.1

6. Transaldolase (TALA), EC 2.2.1.2
   Glyceraldehyde 3-phosphate + Sedoheptulose 7-phosphate ⇌ D-Erythrose 4-phosphate + D-Fructose 6-phosphate  (cytosol)
   Genes: WP_013160419.1

7. Sedoheptulose 1,7-bisphosphate D-glyceraldehyde-3-phosphate-lyase (FBA3), EC 4.1.2.13
   Sedoheptulose 1,7-bisphosphate ⇌ Dihydroxyacetone phosphate + D-Erythrose 4-phosphate  (cytosol)
   Genes: WP_013162216.1

8. Transketolase (TKT2), EC 2.2.1.1
   D-Erythrose 4-phosphate + D-Xylulose 5-phosphate ⇌ D-Fructose 6-phosphate + Glyceraldehyde 3-phosphate  (cytosol)
   Genes: WP_044636442.1

9. Phosphofructokinase (s7p) (PFK_3), EC 2.7.1.11
   ATP + Sedoheptulose 7-phosphate → ADP + H+ + Sedoheptulose 1,7-bisphosphate  (cytosol)
   Genes: WP_013160738.1

10. Ribose-5-phosphate isomerase (RPI), EC 5.3.1.6
   Alpha-D-Ribose 5-phosphate ⇌ D-Ribulose 5-phosphate  (cytosol)
   Genes: WP_013162002.1 or WP_013162077.1